One subsystem of Lactobacillus fermentum 3872 (Tjmoutinho/Lactobacillus), a genome-scale metabolic model of Limosilactobacillus fermentum 3872: 18 reactions and 35 genes.
The model file names no subsystems; reactions are grouped by the subsystem or pathway that their identifiers have in BiGG, VMH, KEGG or MetaCyc, so a group may be only a fragment of its pathway.

- Oxaloacetate + ITP ⇌ CO2 + Phosphoenolpyruvate + IDP in the cytosol. ITP:oxaloacetate carboxy-lyase (adding ITP; phosphoenolpyruvate-forming) (EC 4.1.1.32), encoded by 1381124_._3_._peg_._1446.
- ATP + Pyruvate ⇌ ADP + Phosphoenolpyruvate + H+ in the cytosol. ATP:pyruvate 2-O-phosphotransferase (EC 2.7.1.40), encoded by 1381124_._3_._peg_._1398.
- 2-Phospho-D-glycerate ⇌ H2O + Phosphoenolpyruvate in the cytosol. 2-phospho-D-glycerate hydro-lyase (phosphoenolpyruvate-forming) (EC 4.2.1.11), encoded by 1381124_._3_._peg_._1921 or 1381124_._3_._peg_._354.
- NAD + Phosphate + Glyceraldehyde3-phosphate ⇌ NADH + H+ + 1,3-Bisphospho-D-glycerate in the cytosol. D-Glyceraldehyde-3-phosphate:NAD+ oxidoreductase(phosphorylating) (EC 1.2.1.12, 1.2.1.59), encoded by 1381124_._3_._peg_._1924.
- ATP + 3-Phosphoglycerate ⇌ ADP + 1,3-Bisphospho-D-glycerate in the cytosol. ATP:3-phospho-D-glycerate 1-phosphotransferase (EC 2.7.2.3), encoded by 1381124_._3_._peg_._1923.
- Oxaloacetate + GTP → CO2 + GDP + Phosphoenolpyruvate in the cytosol. GTP:oxaloacetate carboxy-lyase (adding GTP;phosphoenolpyruvate-forming) (EC 4.1.1.32), encoded by 1381124_._3_._peg_._1446.
- NAD + L-Lactate ⇌ NADH + Pyruvate + H+ in the cytosol. (S)-Lactate:NAD+ oxidoreductase (EC 1.1.1.27), encoded by (1381124_._3_._peg_._1642 or 1381124_._3_._peg_._2321 or 1381124_._3_._peg_._2322 or 1381124_._3_._peg_._2335 or 1381124_._3_._peg_._887 or 1381124_._3_._peg_._888) or (1381124_._3_._peg_._1642 or 1381124_._3_._peg_._2321 or 1381124_._3_._peg_._2322 or 1381124_._3_._peg_._2335 or 1381124_._3_._peg_._887 or 1381124_._3_._peg_._888).
- Pyruvate + TPP + H+ → CO2 + 2-Hydroxyethyl-ThPP in the cytosol. pyruvate:thiamin diphosphate acetaldehydetransferase (decarboxylating) (EC 1.2.4.1, 2.2.1.6, 4.1.1.1), encoded by (1381124_._3_._peg_._2137 or 1381124_._3_._peg_._2138) or (1381124_._3_._peg_._2193 and 1381124_._3_._peg_._2194).
- Lipoamide + 2-Hydroxyethyl-ThPP ⇌ TPP + S-Acetyldihydrolipoamide in the cytosol. 2-(alpha-Hydroxyethyl)thiamine diphosphate:lipoamide (EC 1.2.4.1), encoded by 1381124_._3_._peg_._2193 and 1381124_._3_._peg_._2194.
- Acetyl-CoA + Dihydrolipoamide ⇌ CoA + S-Acetyldihydrolipoamide in the cytosol. acetyl-CoA:enzyme N6-(dihydrolipoyl)lysine S-acetyltransferase (EC 2.3.1.12), encoded by 1381124_._3_._peg_._2192.
- Glyceraldehyde3-phosphate ⇌ Glycerone-phosphate in the cytosol. D-glyceraldehyde-3-phosphate aldose-ketose-isomerase (EC 5.3.1.1), encoded by 1381124_._3_._peg_._1922 or 1381124_._3_._peg_._2268.
- 2-Phospho-D-glycerate ⇌ 3-Phosphoglycerate in the cytosol. 2-Phospho-D-glycerate 2,3-phosphomutase (EC 5.4.2.1, 5.4.2.11, 5.4.2.12), encoded by 1381124_._3_._peg_._1198 or 1381124_._3_._peg_._392 or 1381124_._3_._peg_._611.
- NAD + Ethanol ⇌ NADH + H+ + Acetaldehyde in the cytosol. Ethanol:NAD+ oxidoreductase (EC 1.1.1.1, 1.1.1.71), encoded by (1381124_._3_._peg_._1412 or 1381124_._3_._peg_._1461 or 1381124_._3_._peg_._256 or 1381124_._3_._peg_._508 or 1381124_._3_._peg_._748 or 1381124_._3_._peg_._864 or 1381124_._3_._peg_._962) or (1381124_._3_._peg_._1412 or 1381124_._3_._peg_._1461 or 1381124_._3_._peg_._256 or 1381124_._3_._peg_._508 or 1381124_._3_._peg_._748 or 1381124_._3_._peg_._864 or 1381124_._3_._peg_._962).
- Glucose-1-phosphate ⇌ D-glucose-6-phosphate in the cytosol. alpha-D-Glucose 1-phosphate 1,6-phosphomutase (EC 5.4.2.2, 5.4.2.5), encoded by 1381124_._3_._peg_._1702 or 1381124_._3_._peg_._948.
- D-glucose-6-phosphate ⇌ beta-D-Glucose 6-phosphate in the cytosol. alpha-D-Glucose 6-phosphate ketol-isomerase (EC 5.1.3.15, 5.3.1.9), encoded by 1381124_._3_._peg_._1235 or 1381124_._3_._peg_._2263.
- beta-D-Glucose 6-phosphate ⇌ D-fructose-6-phosphate in the cytosol. beta-D-Glucose 6-phosphate ketol-isomerase (EC 5.3.1.9), encoded by 1381124_._3_._peg_._1235 or 1381124_._3_._peg_._2263.
- ATP + beta-D-Glucose ⇌ ADP + H+ + beta-D-Glucose 6-phosphate in the cytosol. ATP:beta-D-glucose 6-phosphotransferase (EC 2.7.1.1, 2.7.1.2), encoded by 1381124_._3_._peg_._235.
- D-Glucose ⇌ beta-D-Glucose in the cytosol. D-glucose 1-epimerase (EC 5.1.3.3), encoded by 1381124_._3_._peg_._1175.

Genes: 1381124_._3_._peg_._2193, 1381124_._3_._peg_._2194, 1381124_._3_._peg_._1446, 1381124_._3_._peg_._1398, 1381124_._3_._peg_._1924, 1381124_._3_._peg_._1235, 1381124_._3_._peg_._2263, 1381124_._3_._peg_._1642, 1381124_._3_._peg_._2321, 1381124_._3_._peg_._2322, 1381124_._3_._peg_._2335, 1381124_._3_._peg_._887, 1381124_._3_._peg_._888, 1381124_._3_._peg_._1922, 1381124_._3_._peg_._2268, 1381124_._3_._peg_._2192, 1381124_._3_._peg_._235, 1381124_._3_._peg_._1923, 1381124_._3_._peg_._1198, 1381124_._3_._peg_._392, 1381124_._3_._peg_._611, 1381124_._3_._peg_._1412, 1381124_._3_._peg_._1461, 1381124_._3_._peg_._256, 1381124_._3_._peg_._508, 1381124_._3_._peg_._748, 1381124_._3_._peg_._864, 1381124_._3_._peg_._962, 1381124_._3_._peg_._2137, 1381124_._3_._peg_._2138, 1381124_._3_._peg_._1921, 1381124_._3_._peg_._354, 1381124_._3_._peg_._1702, 1381124_._3_._peg_._948, 1381124_._3_._peg_._1175

Subsystem: Glycolysis / Gluconeogenesis